Cardiolipin Biosynthesis CL(18:1(9Z)/18:1(9Z)/18:2(9Z,11Z)/18:2(9Z,12Z)) (SMP0214644)

Organism: Homo sapiens
Category: Metabolite Pathway / Metabolic

Summary
Cardiolipin (CL) is an important component of the inner mitochondrial membrane where it constitutes about 20% of the total lipid composition. It is essential for the optimal function of numerous enzymes that are involved in mitochondrial energy metabolism (Wikipedia). Cardiolipin biosynthesis occurs mainly in the mitochondria, but there also exists an alternative synthesis route for CDP-diacylglycerol that takes place in the endoplasmic reticulum. This second route may supplement this pathway. All membrane-localized enzymes are coloured dark green in the image. First, dihydroxyacetone phosphate (or glycerone phosphate) from glycolysis is used by the cytosolic enzyme glycerol-3-phosphate dehydrogenase [NAD(+)] to synthesize sn-glycerol 3-phosphate. Second, the mitochondrial outer membrane enzyme glycerol-3-phosphate acyltransferase esterifies an acyl-group to the sn-1 position of sn-glycerol 3-phosphate to form 1-acyl-sn-glycerol 3-phosphate (lysophosphatidic acid or LPA). Third, the enzyme 1-acyl-sn-glycerol-3-phosphate acyltransferase converts LPA into phosphatidic acid (PA or 1,2-diacyl-sn-glycerol 3-phosphate) by esterifying an acyl-group to the sn-2 position of the glycerol backbone. PA is then transferred to the inner mitochondrial membrane to continue cardiolipin synthesis. Fourth, magnesium-dependent phosphatidate cytidylyltransferase catalyzes the conversion of PA into CDP-diacylglycerol. Fifth, CDP-diacylglycerol--glycerol-3-phosphate 3-phosphatidyltransferase synthesizes phosphatidylglycerophosphate (PGP). Sixth, phosphatidylglycerophosphatase and protein-tyrosine phosphatase dephosphorylates PGP to form phosphatidylglycerol (PG). Last, cardiolipin synthase catalyzes the synthesis of cardiolipin by transferring a phosphatidyl group from a second CDP-diacylglycerol to PG. It requires a divalent metal cation cofactor.

References
PMID 16678169, PMID 21173190, PMID 22409430, PMID 16460752, PMID 24549054, PMID 7772607, PMID 14702039, PMID 17974005